consensus_com (YunliEricHsieh/IMIC): Reactions with no subsystem (part 18 of 34)
Organism: an organism or community that the file does not name
8999 reactions and 2728 genes.

3703. Xanthosine transport in via proton symport
   => H+ + Xanthosine  (c 2)
   Genes: PP4_28060

3704. Zinc transport via ABC system
   ATP + H2O => H+ + ADP + Zinc + Phosphate  (c 2)
   Genes: PP4_13930 or PP4_20670

3705. EX ethso3 e
   =>

3706. EX istnt e
   =>

3707. EX sulfac e
   =>
   Genes: PP4_10990 or PP4_13930 or PP4_14690 or PP4_20670 or PP4_20990 or PP4_27490 or PP4_46580 and PP4_46570

3708. chitobiose N-acetylglucosaminohydrolase
   Chitobiose-c0 + H2O => 2 N-Acetyl-D-glucosamine  (c 2)
   Genes: PP4_04620 or PP4_18550

3709. 2-Nitropropane:oxygen 2-oxidoreductase
   O2 + 2 2-Nitropropane-c0 => 2 H+ + 2 Nitrite + 2 Acetone-c0  (c 2)
   Genes: PP4_09540

3710. cellobiose glucohydrolase
   CELB-c0 + H2O => 2 beta-D-Glucose-c0  (c 2)
   Genes: PP4_17010

3711. NADH:monodehydroascorbate oxidoreductase
   3 H+ + NADH + 2 Ascorbate radical-c0 => 2 L-Ascorbate-c0 + NAD+  (c 2)
   Genes: PP4_06280 or PP4_38230

3712. L-ascorbate:hydrogen-peroxide oxidoreductase
   L-Ascorbate-c0 + Hydrogen peroxide => Dehydroascorbate-c0 + 2 H2O  (c 2)
   Genes: PP4_08180 or PP4_19500 or PP4_38330

3713. ATP:NADH 2'-phosphotransferase
   NADH + ATP => H+ + ADP + NADPH  (c 2)
   Genes: PP4_09470 and PP4_26900

3714. NADP+ 2'-phosphohydrolase
   NADP+ + H2O => NAD+ + Phosphate  (c 2)
   Genes: PP4_36310 or PP4_40670

3715. Carbon-dioxide:ammonia ligase (ADP-forming,carbamate-phosphorylating)
   CO2 + 2 ATP + Ammonium + H2O => 3 H+ + Carbamoyl phosphate + 2 ADP + Phosphate  (c 2)

3716. AMP aminohydrolase
   H+ + AMP + H2O => IMP + Ammonium  (c 2)
   Genes: PP4_47170 or PP4_48090

3717. 2-oxoglutaramate amidohydrolase
   2-Oxoglutaramate-c0 + H2O => 2-Oxoglutarate + Ammonium  (c 2)

3718. cellobiose glucohydrolase
   CELB-c0 + H2O => 2 D-Glucose  (c 2)
   Genes: PP4_42540

3719. Acetamide amidohydrolase
   Acetamide-c0 + H2O => Acetate + Ammonium  (c 2)
   Genes: PP4_44260

3720. 2-oxosuccinamate amidohydrolase
   2-Oxosuccinamate-c0 + H2O => Oxaloacetate + Ammonium  (c 2)
   Genes: PP4_37650

3721. GTP 8,9-hydrolase
   GTP + H2O => H+ + Formamidopyrimidine nucleoside triphosphate-c0  (c 2)
   Genes: PP4_09090 or PP4_14650

3722. Cytidine-5'-monophosphate phosphoribohydrolase
   CMP + H2O => Alpha-D-Ribose 5-phosphate + Cytosine  (c 2)

3723. alpha-ketoglutarate decarboxylase
   CO2 + Succinatesemialdehyde-thiamindiphosphateanion-c0 => H+ + 2-Oxoglutarate + Thiamine diphosphate  (c 2)

3724. alpha,alpha-Trehalose-6-phosphate phosphoglucohydrolase
   Trehalose 6-phosphate-c0 + H2O => D-Glucose 6-phosphate + D-Glucose  (c 2)
   Genes: PP4_15880

3725. (2R,3S)-3-methylmalate:NAD+ oxidoreductase
   D-erythro-3-Methylmalate-c0 + NAD+ => NADH + CO2 + 2-Oxobutanoate  (c 2)
   Genes: PP4_09380 or PP4_26420 or PP4_26490 or PP4_42930 or PP4_51500 and PP4_54070

3726. methyloxaloacetate carboxy-lyase (2-oxobutanoate-forming)
   H+ + Methyloxaloacetate-c0 => CO2 + 2-Oxobutanoate  (c 2)
   Genes: PP4_08180 or PP4_12060 or PP4_19500 or PP4_38330

3727. 1D-myo-Inositol 4-phosphate phosphohydrolase
   Inositol 4-phosphate-c0 + H2O => Myo-Inositol + Phosphate  (c 2)
   Genes: PP4_44370

3728. 1D-myo-Inositol 3-phosphate phosphohydrolase
   Inositol 3-phosphate-c0 + H2O => Myo-Inositol + Phosphate  (c 2)
   Genes: PP4_49300

3729. 2-Phosphoglycolate phosphohydrolase
   2-Phosphoglycolate-c0 + H2O => Glycolate + Phosphate  (c 2)
   Genes: PP4_13330 or PP4_34700 or PP4_46810

3730. 2,3-bisphospho-D-glycerate 2-phosphohydrolase
   DPG-c0 + H2O => 2 H+ + 3-Phospho-D-glycerate + Phosphate  (c 2)

3731. D-Glutamine amidohydrolase
   D-Glutamine-c0 + H2O => D-Glutamate + Ammonium  (c 2)
   Genes: PP4_21630

3732. ATP:D-glucosamine 6-phosphotransferase
   GLUM-c0 + ATP => H+ + D-Glucosamine 6-phosphate + ADP  (c 2)
   Genes: PP4_46330

3733. hexadecanal:NADP+ delta2-oxidoreductase
   H+ + 2-trans-Hexadecenal-c0 + NADPH => NADP+ + Hexadecanal-c0  (c 2)
   Genes: PP4_34460

3734. L-Arabinono-1,5-lactone lactonohydrolase
   L-Arabinono-1,5-lactone-c0 + H2O => H+ + L-Arabinonate-c0  (c 2)
   Genes: PP4_24910

3735. L-Arabinonate hydro-lyase
   L-Arabinonate-c0 => 2-Dehydro-3-deoxy-L-pentonate-c0 + H2O  (c 2)

3736. 2-Dehydro-3-deoxy-L-arabinonate hydro-lyase
   2-Dehydro-3-deoxy-L-pentonate-c0 => 2 5 Dioxopentanoate + H2O  (c 2)
   Genes: PP4_11960

3737. 4-[(1R)-2-Amino-1-hydroxyethyl]-1,2-benzenediol:oxygen oxidoreductase(deaminating)(flavin-containing)
   Arterenol-c0 + O2 + H2O => 3,4-Dihydroxymandelaldehyde-c0 + Ammonium + Hydrogen peroxide  (c 2)
   Genes: PP4_02310 or PP4_06170 or PP4_06700 or PP4_12200 or PP4_18840 or PP4_18980 or PP4_20470 or PP4_20680 or PP4_20800 or PP4_21020 or PP4_21770 or PP4_23950 or PP4_25230 or PP4_31370 or PP4_31410 or PP4_31580 or PP4_32550 or PP4_42310 or PP4_45650 or PP4_51260 or PP4_53430

3738. 3,4-Dihydroxymandelaldehyde:NAD+ oxidoreductase
   3,4-Dihydroxymandelaldehyde-c0 + NAD+ + H2O => 2 H+ + NADH + Dihydroxymandelic acid-c0  (c 2)
   Genes: PP4_02310 or PP4_06170 or PP4_12200 or PP4_18840 or PP4_18980 or PP4_20470 or PP4_20680 or PP4_20800 or PP4_21020 or PP4_21770 or PP4_23950 or PP4_25230 or PP4_31370 or PP4_31410 or PP4_31580 or PP4_32550 or PP4_42310 or PP4_45650 or PP4_51260 or PP4_53430

3739. 3,4-Dihydroxymandelaldehyde:NAD+ oxidoreductase
   2 H+ + NADH + Dihydroxymandelic acid-c0 => 3,4-Dihydroxymandelaldehyde-c0 + NAD+ + H2O  (c 2)
   Genes: PP4_02310 or PP4_06170 or PP4_12200 or PP4_18840 or PP4_18980 or PP4_20470 or PP4_20680 or PP4_20800 or PP4_21020 or PP4_21770 or PP4_23950 or PP4_25230 or PP4_31370 or PP4_31410 or PP4_31580 or PP4_32550 or PP4_42310 or PP4_45650 or PP4_51260 or PP4_53430

3740. 3,4-Dihydroxymandelaldehyde:NADP+ oxidoreductase
   3,4-Dihydroxymandelaldehyde-c0 + NADP+ + H2O => 2 H+ + Dihydroxymandelic acid-c0 + NADPH  (c 2)
   Genes: PP4_02310 or PP4_06170 or PP4_12200 or PP4_18840 or PP4_18980 or PP4_20470 or PP4_20680 or PP4_20800 or PP4_21020 or PP4_21770 or PP4_23950 or PP4_25230 or PP4_31370 or PP4_31410 or PP4_31580 or PP4_32550 or PP4_42310 or PP4_45650 or PP4_51260 or PP4_53430

3741. 3,4-Dihydroxymandelaldehyde:NADP+ oxidoreductase
   2 H+ + Dihydroxymandelic acid-c0 + NADPH => 3,4-Dihydroxymandelaldehyde-c0 + NADP+ + H2O  (c 2)
   Genes: PP4_02310 or PP4_06170 or PP4_12200 or PP4_18840 or PP4_18980 or PP4_20470 or PP4_20680 or PP4_20800 or PP4_21020 or PP4_21770 or PP4_23950 or PP4_25230 or PP4_31370 or PP4_31410 or PP4_31580 or PP4_32550 or PP4_42310 or PP4_45650 or PP4_51260 or PP4_53430

3742. 3,4-dihydroxyphenylethyleneglycol:NAD+ oxidoreductase
   H+ + NADH + 3,4-Dihydroxymandelaldehyde-c0 => 3,4-Dihydroxyphenylethyleneglycol-c0 + NAD+  (c 2)
   Genes: PP4_02310 or PP4_06170 or PP4_12200 or PP4_18840 or PP4_18980 or PP4_20470 or PP4_20680 or PP4_20800 or PP4_21020 or PP4_21770 or PP4_23950 or PP4_25230 or PP4_27230 or PP4_31370 or PP4_31410 or PP4_31580 or PP4_32550 or PP4_42310 or PP4_45650 or PP4_48050 or PP4_51260 or PP4_51840 or PP4_53430

3743. 3,4-dihydroxyphenylethyleneglycol:NAD+ oxidoreductase
   3,4-Dihydroxyphenylethyleneglycol-c0 + NAD+ => H+ + NADH + 3,4-Dihydroxymandelaldehyde-c0  (c 2)
   Genes: PP4_02310 or PP4_06170 or PP4_12200 or PP4_18840 or PP4_18980 or PP4_20470 or PP4_20680 or PP4_20800 or PP4_21020 or PP4_21770 or PP4_23950 or PP4_25230 or PP4_27230 or PP4_31370 or PP4_31410 or PP4_31580 or PP4_32550 or PP4_42310 or PP4_45650 or PP4_48050 or PP4_51260 or PP4_51840 or PP4_53430

3744. 2-phenylacetamide amidohydrolase
   H+ + 2-Phenylacetamide-c0 + H2O => Ammonium + PACT-c0  (c 2)
   Genes: PP4_46330

3745. (R)-Prunasin beta-D-glucohydrolase
   (R)-Prunasin-c0 + H2O => Mandelonitrile-c0 + D-Glucose  (c 2)
   Genes: PP4_50250

3746. S,S-Dimethyl-beta-propiothetin dimethyl-sulfide-lyase
   DMSP-c0 => H+ + Methyl sulfide-c0 + Acrylate-c0  (c 2)

3747. R02601
   Oxopent-4-enoate-c0 + H2O => 4-Hydroxy-2-oxopentanoate  (c 2)
   Genes: PP4_41520

3748. Hydorogen-peroxide:hydrogen-peroxide oxidoreductase
   2 3-Hydroxyanthranilate-c0 + 3 O2 => Cinnavalininate-c0 + 3 Hydrogen peroxide  (c 2)
   Genes: PP4_20780 or PP4_48080

3749. 4-Hydroxybenzoylformate carboxy-lyase
   H+ + 4-Hydroxybenzoylformate-c0 => CO2 + p-Hydroxybenzaldehyde-c0  (c 2)
   Genes: PP4_33760

3750. N6-Acetyl-LL-2,6-diaminoheptanedioate amidohydrolase
   N-acetyl-LL-2,6-diaminopimelate-c0 + H2O => Acetate + LL-2,6-Diaminoheptanedioate  (c 2)

3751. Diaminopimelate epimerase
   LL-2,6-Diaminoheptanedioate => Meso-2,6-Diaminoheptanedioate  (c 2)
   Genes: PP4_06840 or PP4_41710

3752. Diaminopimelate decarboxylase
   H+ + Meso-2,6-Diaminoheptanedioate => L-Lysine + CO2  (c 2)
   Genes: PP4_53030

3753. Diaminopimelate epimerase
   Meso-2,6-Diaminoheptanedioate => LL-2,6-Diaminoheptanedioate  (c 2)
   Genes: PP4_53570

3754. R02750
   ATP + Thyminose-c0 => H+ + ADP + 2-Deoxy-D-ribose 5-phosphate  (c 2)
   Genes: PP4_18930

3755. Hg:NADP+ oxidoreductase
   H+ + Mercury charged 2 + NADPH => Hg-c0 + NADP+  (c 2)
   Genes: PP4_34400

3756. D-O-Phosphoserine phosphohydrolase
   D-O-Phosphoserine-c0 + H2O => D-Serine + Phosphate  (c 2)
   Genes: PP4_17540

3757. 4-[(1R)-1-Hydroxy-2-(methylamino)ethyl]-1,2-benzenediol:oxygen oxidoreductase(deaminating)(flavin-containing)
   L-Adrenaline-c0 + O2 + H2O => 3,4-Dihydroxymandelaldehyde-c0 + Methanamine-c0 + Hydrogen peroxide  (c 2)
   Genes: PP4_17710 or PP4_25660 or PP4_36680

3758. Creatinine iminohydrolase
   H+ + Creatinine + H2O => N-Methylhydantoin-c0 + Ammonium  (c 2)
   Genes: PP4_22310

3759. N-Methylimidazolidine-2,4-dione amidohydrolase (ATP-hydrolysing)
   N-Methylhydantoin-c0 + ATP + 2 H2O => 2 H+ + N-Carbamoylsarcosine-c0 + ADP + Phosphate  (c 2)
   Genes: PP4_38840

3760. D-Glucuronolactone:NAD+ oxidoreductase
   Glucurone-c0 + NAD+ + 2 H2O => 3 H+ + NADH + D-Glucarate  (c 2)
   Genes: PP4_04710

3761. ATP:pantothenate 4'-phosphotransferase
   ATP + Pantetheine-c0 => H+ + Pantetheine 4'-phosphate + ADP  (c 2)
   Genes: PP4_25010

3762. 4-Nitrophenyl phosphate phosphohydrolase
   4-Nitrophenyl phosphate-c0 + H2O => PNP-c0 + Phosphate  (c 2)
   Genes: PP4_22260 or PP4_26400 or PP4_29830

3763. R05421
   H+ + DETP-c0 + PNP-c0 => DNTP-c0 + H2O  (c 2)
   Genes: PP4_06550 and PP4_07210 or PP4_09250 or PP4_20340 or PP4_26050 or PP4_26800 or PP4_26850 or PP4_35740 or PP4_36000 or PP4_37130

3764. R05421
   DNTP-c0 + H2O => H+ + DETP-c0 + PNP-c0  (c 2)
   Genes: PP4_06550 and PP4_07210 or PP4_09250 or PP4_20340 or PP4_26050 or PP4_26800 or PP4_26850 or PP4_35740 or PP4_36000 or PP4_37130

3765. R05548
   H+ + Diethylphosphoric acid-c0 + PNP-c0 => Paraoxon-c0 + H2O  (c 2)
   Genes: PP4_32700

3766. R05548
   Paraoxon-c0 + H2O => H+ + Diethylphosphoric acid-c0 + PNP-c0  (c 2)
   Genes: PP4_43770

3767. D-Galactonate hydro-lyase
   D-Galactonate-c0 => 2-Dehydro-3-deoxy-D-galactonate-c0 + H2O  (c 2)
   Genes: PP4_43720 or PP4_53500

3768. ATP:2-dehydro-3-deoxy-galactonokinase
   2-Dehydro-3-deoxy-D-galactonate-c0 + ATP => H+ + ADP + 2-Dehydro-3-deoxy-D-galactonate 6-phosphate-c0  (c 2)
   Genes: PP4_13910

3769. L-2-aminoadipate-6-semialdehyde:NAD(P)+ 6-oxidoreductase
   Diphosphate + alpha-Aminoadipoyl-C6-AMP-c0 => L 2 Aminoadipate + ATP  (c 2)
   Genes: PP4_12430 or PP4_12430 or PP4_12430 or PP4_15280 and PP4_15280 or PP4_53230

3770. R03186
   2 H+ + 2 Ascorbate radical-c0 => Dehydroascorbate-c0 + L-Ascorbate-c0  (c 2)
   Genes: PP4_20620 or PP4_23240 and PP4_20630 and PP4_23250

3771. ATP:D-tagatose-6-phosphate 1-phosphotransferase
   D-Tagatose 6-phosphate-c0 + ATP => H+ + D-Tagatose 1,6-biphosphate-c0 + ADP  (c 2)

3772. 3-Hydroxyphenylacetate,NADH:oxygen oxidoreductase (3-hydroxylating)
   H+ + NADH + 3-Hydroxyphenylacetate-c0 + O2 => 3-4-Dihydroxyphenylacetate + NAD+ + H2O  (c 2)
   Genes: PP4_02310 or PP4_06170 or PP4_12200 or PP4_18840 or PP4_18980 or PP4_20470 or PP4_20680 or PP4_20800 or PP4_21020 or PP4_21770 or PP4_23950 or PP4_25230 or PP4_27230 or PP4_31370 or PP4_31410 or PP4_31580 or PP4_32550 or PP4_42310 or PP4_45650 or PP4_48050 or PP4_51260 or PP4_51840 or PP4_53430

3773. myo-Inositol-hexakisphosphate 3-phosphohydrolase
   Phytate-c0 + H2O => H+ + Inositol 1,2,4,5,6-pentakisphosphate-c0 + Phosphate  (c 2)
   Genes: PP4_43860 or PP4_43870 or PP4_43890 or PP4_53470

3774. myo-inositol-hexakisphosphate 4-phosphohydrolase
   Phytate-c0 + H2O => H+ + Inositol 1,2,3,5,6-pentakisphosphate-c0 + Phosphate  (c 2)
   Genes: PP4_02310 or PP4_06700 or PP4_06790 or PP4_12200 or PP4_18840 or PP4_18980 or PP4_20470 or PP4_20680 or PP4_20800 or PP4_21770 or PP4_23950 or PP4_25230 or PP4_31370 or PP4_31410 or PP4_32550 or PP4_42310 or PP4_45650 or PP4_51260 or PP4_53230 or PP4_53430

3775. beta-D-Galactosyl-1,4-beta-D-glucosylceramide N-acetylhexosaminohydrolase
   H2O + GA2-c0 => N-Acetyl-D-chondrosamine-c0 + LacCer-c0  (c 2)

3776. Gallate:oxygen 3,4-oxidoreductase (decyclizing)
   Gallic acid + O2 => H+ + 2-Pyrone-4,6-dicarboxylate-c0 + H2O  (c 2)
   Genes: PP4_40670

3777. Dihydrocoumarin lactonohydrolase
   Dihydrocoumarin-c0 + H2O => H+ + Melilotate-c0  (c 2)
   Genes: PP4_27110

3778. epsilon-Caprolactone lactonohydrolase
   2-Oxepanone-c0 + H2O => H+ + 6-Hydroxyhexanoate-c0  (c 2)

3779. 6-Hydroxyhexanoate:NADP+ oxidoreductase
   6-Hydroxyhexanoate-c0 + NADP+ => H+ + NADPH + 6-Oxohexanoate-c0  (c 2)
   Genes: PP4_02310 or PP4_06170 or PP4_12200 or PP4_18840 or PP4_18980 or PP4_20470 or PP4_20680 or PP4_20800 or PP4_21020 or PP4_21770 or PP4_23950 or PP4_25230 or PP4_31370 or PP4_31410 or PP4_31580 or PP4_32550 or PP4_42310 or PP4_45650 or PP4_51260 or PP4_53430

3780. 6-oxohexanoate:NADP oxidoreductase
   NADP+ + 6-Oxohexanoate-c0 + H2O => 2 H+ + Adipate-c0 + NADPH  (c 2)

3781. 6-oxohexanoate:NADP oxidoreductase
   2 H+ + Adipate-c0 + NADPH => NADP+ + 6-Oxohexanoate-c0 + H2O  (c 2)

3782. 6-Hydroxyhexanoate:NADP+ oxidoreductase
   H+ + NADPH + 6-Oxohexanoate-c0 => 6-Hydroxyhexanoate-c0 + NADP+  (c 2)
   Genes: PP4_02310 or PP4_06170 or PP4_12200 or PP4_18840 or PP4_18980 or PP4_20470 or PP4_20680 or PP4_20800 or PP4_21020 or PP4_21770 or PP4_23950 or PP4_25230 or PP4_31370 or PP4_31410 or PP4_31580 or PP4_32550 or PP4_42310 or PP4_45650 or PP4_51260 or PP4_53430

3783. ATP:sedoheptulose 1-phosphotransferase
   Volemulose-c0 + ATP => Sedoheptulose 1-phosphate-c0 + ADP  (c 2)
   Genes: PP4_35990

3784. Benzene-1,2,4-triol:oxygen 1,2-oxidoreductase (decyclizing)
   Hydroxyquinol-c0 + O2 => 2 H+ + Maleylacetate-c0  (c 2)

3785. N-Acetylputrescine:oxygen oxidoreductase(deaminating)(flavin-containing)
   N-Acetylputrescine-c0 + O2 + H2O => N4-Acetylaminobutanal-c0 + Ammonium + Hydrogen peroxide  (c 2)
   Genes: PP4_27170

3786. O-Succinylbenzoate:CoA ligase (AMP-forming)
   Succinylbenzoate-c0 + ATP + CoA => H+ + Diphosphate + O-Succinylbenzoyl-CoA + AMP  (c 2)
   Genes: PP4_50820

3787. Benzene-1,2,4-triol:oxygen 1,2-oxidoreductase (decyclizing)
   Hydroxyquinol-c0 + O2 => 2 H+ + 3-Hydroxy-cis,cis-muconate-c0  (c 2)
   Genes: PP4_37180

3788. Thioglucoside glucohydrolase
   Glucobrassicin-c0 + H2O => H+ + S-c0 + D-Glucose + 3-Indoleacetonitrile-c0 + Sulfate  (c 2)
   Genes: PP4_01520 or PP4_16950 or PP4_19770 or PP4_20970 or PP4_23600 or PP4_26870 or PP4_35670 or PP4_48460 and PP4_27080 and PP4_35990

3789. 3-Indoleacetonitrile aminohydrolase
   3-Indoleacetonitrile-c0 + 2 H2O => Indole 3 acetate + Ammonium  (c 2)
   Genes: PP4_43770

3790. Trihexosylceramide N-acetylhexosaminohydrolase
   H2O + Globoside-c0 => N-Acetyl-D-chondrosamine-c0 + Trihexosylceramide-c0  (c 2)
   Genes: PP4_06690 or PP4_21050 or PP4_32560 or PP4_36420 or PP4_52540

3791. R04258
   4-Chlorocatechol-c0 + O2 => 2 H+ + 3-Chloro-cis,cis-muconate-c0  (c 2)
   Genes: PP4_21170

3792. (S)-4-Amino-5-oxopentanoate:NADP+ 5-oxidoreductase
   L-Glutamyl 1-phosphate-c0 + NADPH => L-Glutamate 1-semialdehyde + NADP+ + Phosphate  (c 2)
   Genes: PP4_19560

3793. 2-Amino-3-carboxymuconate semialdehyde carboxy-lyase
   2 H+ + 2-Amino-3-carboxymuconate semialdehyde-c0 => CO2 + 2-Aminomuconate semialdehyde-c0  (c 2)
   Genes: PP4_06990 and PP4_07000

3794. 2-Aminomuconate semialdehyde:NAD+ 6-oxidoreductase
   2-Aminomuconate semialdehyde-c0 + NAD+ + H2O => 3 H+ + NADH + o-Aminomuconate-c0  (c 2)
   Genes: PP4_21440

3795. 2-Aminomuconate semialdehyde:NAD+ 6-oxidoreductase
   3 H+ + NADH + o-Aminomuconate-c0 => 2-Aminomuconate semialdehyde-c0 + NAD+ + H2O  (c 2)
   Genes: PP4_38460 and PP4_38470

3796. ATP:pantothenate 4'-phosphotransferase
   ATP + N-Pantothenoylcysteine-c0 => H+ + ADP + N-((R)-4-Phosphopantothenoyl)-L-cysteine  (c 2)
   Genes: PP4_26430

3797. 3beta-hydroxy-4beta-methyl-5alpha-cholest-7-ene-4alpha-carboxylate:NAD+ 3-oxidoreductase (decarboxylating)
   3beta-Hydroxy-4beta-methyl-5alpha-cholest-7-ene-4alpha-carboxylate-c0 + NAD+ => NADH + CO2 + 4alpha-Methyl-5alpha-cholest-7-en-3-one-c0  (c 2)
   Genes: PP4_21170

3798. 2-Hydroxy-2-hydropyrone-4,6-dicarboxylate lyase (decyclizing)
   4-Carboxy-2-hydroxymuconate semialdehyde-c0 => 2-Hydroxy-2-hydropyrone-4,6-dicarboxylate-c0  (c 2)
   Genes: PP4_02310 or PP4_06170 or PP4_12200 or PP4_18840 or PP4_18980 or PP4_20470 or PP4_20680 or PP4_21020 or PP4_21770 or PP4_23950 or PP4_27230 or PP4_31370 or PP4_31410 or PP4_31580 or PP4_32550 or PP4_42310 or PP4_45650 or PP4_48050 or PP4_51260 or PP4_51840 or PP4_53430

3799. Coenzyme B:coenzyme M:methanophenazine oxidoreductase
   H+ + CoM-S-S-CoB-c0 + Dihydromethanophenazine-c0 => Methanophenazine-c0 + CoM-c0 + HTP-c0  (c 2)
   Genes: PP4_29170

3800. (5Z)-(15S)-11alpha-hydroxy-9,15-dioxoprostanoate:NAD+ delta13-oxidoreductase
   H+ + NADH + (5Z,13E)-11alpha-Hydroxy-9,15-dioxoprost-13-enoate-c0 => (5Z)-(15S)-11alpha-Hydroxy-9,15-dioxoprostanoate-c0 + NAD+  (c 2)
   Genes: PP4_39640

3801. (5Z)-(15S)-11alpha-hydroxy-9,15-dioxoprostanoate:NADP+ delta13-oxidoreductase
   H+ + (5Z,13E)-11alpha-Hydroxy-9,15-dioxoprost-13-enoate-c0 + NADPH => NADP+ + (5Z)-(15S)-11alpha-Hydroxy-9,15-dioxoprostanoate-c0  (c 2)
   Genes: PP4_08430

3802. 3,4-Dihydroxy-9,10-secoandrosta-1,3,5(10)-triene-9,17-dione:oxygen 4,5-oxidoreductase (decyclizing)
   3,4-Dihydroxy-9,10-secoandrosta-1,3,5(10)-triene-9,17-dione-c0 + O2 => H+ + 3-Hydroxy-5,9,17-trioxo-4,5-c0  (c 2)
   Genes: PP4_41630

3803. 3-Methoxytyramine:oxygen oxidoreductase (deaminating) (copper-containing)
   3-Methoxytyramine-c0 + O2 + H2O => 3-Methoxy-4-hydroxyphenylacetaldehyde-c0 + Ammonium + Hydrogen peroxide  (c 2)
   Genes: PP4_02310 or PP4_06170 or PP4_12200 or PP4_18840 or PP4_18980 or PP4_20470 or PP4_20680 or PP4_20800 or PP4_21020 or PP4_21770 or PP4_23950 or PP4_25230 or PP4_27230 or PP4_31370 or PP4_31410 or PP4_31580 or PP4_32550 or PP4_42310 or PP4_45650 or PP4_48050 or PP4_51260 or PP4_51840 or PP4_53430

3804. 3-Methoxy-4-hydroxyphenylacetaldehyde:NAD+ oxidoreductase
   3-Methoxy-4-hydroxyphenylacetaldehyde-c0 + NAD+ + H2O => 2 H+ + NADH + Homovanillate-c0  (c 2)
   Genes: PP4_02310 or PP4_06170 or PP4_12200 or PP4_18840 or PP4_18980 or PP4_20470 or PP4_20680 or PP4_20800 or PP4_21020 or PP4_21770 or PP4_23950 or PP4_25230 or PP4_31370 or PP4_31410 or PP4_31580 or PP4_32550 or PP4_42310 or PP4_45650 or PP4_51260 or PP4_53430

3805. 3-Methoxy-4-hydroxyphenylacetaldehyde:NAD+ oxidoreductase
   2 H+ + NADH + Homovanillate-c0 => 3-Methoxy-4-hydroxyphenylacetaldehyde-c0 + NAD+ + H2O  (c 2)
   Genes: PP4_02310 or PP4_06170 or PP4_12200 or PP4_18840 or PP4_18980 or PP4_20470 or PP4_20680 or PP4_20800 or PP4_21020 or PP4_21770 or PP4_23950 or PP4_25230 or PP4_31370 or PP4_31410 or PP4_31580 or PP4_32550 or PP4_42310 or PP4_45650 or PP4_51260 or PP4_53430

3806. 3-Methoxy-4-hydroxyphenylacetaldehyde:NADP+ oxidoreductase
   3-Methoxy-4-hydroxyphenylacetaldehyde-c0 + NADP+ + H2O => 2 H+ + Homovanillate-c0 + NADPH  (c 2)
   Genes: PP4_19560

3807. 3-Methoxy-4-hydroxyphenylacetaldehyde:NADP+ oxidoreductase
   2 H+ + Homovanillate-c0 + NADPH => 3-Methoxy-4-hydroxyphenylacetaldehyde-c0 + NADP+ + H2O  (c 2)
   Genes: PP4_02310 or PP4_06170 or PP4_12200 or PP4_18840 or PP4_18980 or PP4_20470 or PP4_20680 or PP4_20800 or PP4_21020 or PP4_21770 or PP4_23950 or PP4_25230 or PP4_27230 or PP4_31370 or PP4_31410 or PP4_31580 or PP4_32550 or PP4_42310 or PP4_45650 or PP4_48050 or PP4_51260 or PP4_51840 or PP4_53430

3808. L-Normetanephrine:oxygen oxidoreductase (deaminating) (copper-containing)
   L-Normetanephrine-c0 + O2 + H2O => Ammonium + 3-Methoxy-4-hydroxyphenylglycolaldehyde-c0 + Hydrogen peroxide  (c 2)
   Genes: PP4_19560

3809. 3-Methoxy-4-hydroxyphenylglycolaldehyde:NAD+ oxidoreductase
   3-Methoxy-4-hydroxyphenylglycolaldehyde-c0 + NAD+ + H2O => 2 H+ + NADH + Vanillylmandelic acid-c0  (c 2)
   Genes: PP4_02310 or PP4_06170 or PP4_12200 or PP4_18840 or PP4_18980 or PP4_20470 or PP4_20680 or PP4_20800 or PP4_21020 or PP4_21770 or PP4_23950 or PP4_25230 or PP4_31370 or PP4_31410 or PP4_31580 or PP4_32550 or PP4_42310 or PP4_45650 or PP4_51260 or PP4_53430

3810. 3-Methoxy-4-hydroxyphenylglycolaldehyde:NAD+ oxidoreductase
   2 H+ + NADH + Vanillylmandelic acid-c0 => 3-Methoxy-4-hydroxyphenylglycolaldehyde-c0 + NAD+ + H2O  (c 2)
   Genes: PP4_02310 or PP4_06170 or PP4_12200 or PP4_18840 or PP4_18980 or PP4_20470 or PP4_20680 or PP4_20800 or PP4_21020 or PP4_21770 or PP4_23950 or PP4_25230 or PP4_31370 or PP4_31410 or PP4_31580 or PP4_32550 or PP4_42310 or PP4_45650 or PP4_51260 or PP4_53430

3811. 3-Methoxy-4-hydroxyphenylglycolaldehyde:NADP+ oxidoreductase
   NADP+ + 3-Methoxy-4-hydroxyphenylglycolaldehyde-c0 + H2O => 2 H+ + Vanillylmandelic acid-c0 + NADPH  (c 2)
   Genes: PP4_19560

3812. 3-Methoxy-4-hydroxyphenylglycolaldehyde:NADP+ oxidoreductase
   2 H+ + Vanillylmandelic acid-c0 + NADPH => NADP+ + 3-Methoxy-4-hydroxyphenylglycolaldehyde-c0 + H2O  (c 2)
   Genes: PP4_02310 or PP4_06170 or PP4_12200 or PP4_18840 or PP4_18980 or PP4_20470 or PP4_20680 or PP4_21020 or PP4_21770 or PP4_23950 or PP4_27230 or PP4_31370 or PP4_31410 or PP4_31580 or PP4_32550 or PP4_42310 or PP4_45650 or PP4_48050 or PP4_51260 or PP4_51840 or PP4_53430

3813. L-Metanephrine:oxygen oxidoreductase (deaminating) (flavin-containing)
   L-Metanephrine-c0 + O2 + H2O => Methanamine-c0 + 3-Methoxy-4-hydroxyphenylglycolaldehyde-c0 + Hydrogen peroxide  (c 2)
   Genes: PP4_02310 or PP4_06170 or PP4_12200 or PP4_18840 or PP4_18980 or PP4_20470 or PP4_20680 or PP4_21020 or PP4_21770 or PP4_23950 or PP4_27230 or PP4_31370 or PP4_31410 or PP4_31580 or PP4_32550 or PP4_42310 or PP4_45650 or PP4_48050 or PP4_51260 or PP4_51840 or PP4_53430

3814. 3-Hydroxykynurenamine:oxygen oxidoreductase(deaminating)(flavin-containing)
   3-Hydroxykynurenamine-c0 + O2 => Ammonium + Hydrogen peroxide + Quinoline-4,8-diol-c0  (c 2)
   Genes: PP4_19560

3815. 5-Hydroxykynurenamine decarboxy-lyase
   H+ + 5-Hydroxykynurenine-c0 => CO2 + 5-Hydroxykynurenamine-c0  (c 2)
   Genes: PP4_08150 and PP4_08160

3816. 5-Hydroxykynurenamine:oxygen oxidoreductase(deaminating)(flavin-containing)
   5-Hydroxykynurenamine-c0 + O2 => Ammonium + Hydrogen peroxide + Quinoline-4,6-diol-c0  (c 2)
   Genes: PP4_33460

3817. Selenate adenylyltransferase; ATP:selenate adenylyltransferase
   Selenate + ATP => H+ + Diphosphate + Adenylylselenate  (c 2)
   Genes: PP4_08180 or PP4_12060 or PP4_19500 or PP4_38330

3818. Uroporphyrinogen I carboxy-lyase
   4 H+ + UroporphyrinogenI-c0 => 4 CO2 + CoproporphyrinogenI-c0  (c 2)
   Genes: PP4_50780

3819. beta-D-Glucosyl-2-coumarinate glucohydrolase
   beta-D-Glucosyl-2-coumarinate-c0 + H2O => 2-Coumarinate-c0 + D-Glucose  (c 2)
   Genes: PP4_08470

3820. 4-Hydroxymuconic-semialdehyde:NAD+ oxidoreductase
   4-Hydroxymuconic semialdehyde-c0 + NAD+ + H2O => 2 H+ + NADH + Maleylacetate-c0  (c 2)
   Genes: PP4_02310 or PP4_18840 or PP4_18980 or PP4_20470 or PP4_20680 or PP4_20800 or PP4_21020 or PP4_21770 or PP4_23950 or PP4_31370 or PP4_42310 or PP4_45650

3821. 4-Methylcatechol:oxygen 1,2-oxidoreductase(decyclizing)
   O2 + 4-Methylcatechol-c0 => 2 H+ + 3-Methyl-cis,cis-muconate-c0  (c 2)
   Genes: PP4_21170

3822. muconate cycloisomerase
   H+ + 3-Methyl-cis,cis-muconate-c0 => 3-Methylmuconolactone-c0  (c 2)
   Genes: PP4_45880

3823. 3-methyl-5-oxo-2,5-dihydrofuran-2-acetate delta3-delat2-isomerase
   3-Methylmuconolactone-c0 => 4-Methyl-3-oxoadipate-enol-lactone-c0  (c 2)
   Genes: PP4_09280

3824. R09226
   4-Methyl-3-oxoadipate-enol-lactone-c0 + H2O => H+ + 4-Methyl-3-oxoadipate-c0  (c 2)
   Genes: PP4_21170

3825. 3-methyl-5-oxo-2,5-dihydrofuran-2-acetate delta3-delat2-isomerase
   4-Methyl-3-oxoadipate-enol-lactone-c0 => 3-Methylmuconolactone-c0  (c 2)
   Genes: PP4_21170

3826. 4-Carboxymethyl-4-methylbut-2-en-1,4-olide methylmutase
   3-Methylmuconolactone-c0 => 4-Methylmuconolactone-c0  (c 2)
   Genes: PP4_49000

3827. 4-Carboxymethyl-4-methylbut-2-en-1,4-olide methylmutase
   4-Methylmuconolactone-c0 => 3-Methylmuconolactone-c0  (c 2)
   Genes: PP4_49000

3828. muconate cycloisomerase
   3-Methylmuconolactone-c0 => H+ + 3-Methyl-cis,cis-muconate-c0  (c 2)

3829. 4-Methylmuconolactone lyase (decyclizing)
   H+ + 3-Methyl-cis,cis-muconate-c0 => 4-Methylmuconolactone-c0  (c 2)

3830. 4-Methylmuconolactone lyase (decyclizing)
   4-Methylmuconolactone-c0 => H+ + 3-Methyl-cis,cis-muconate-c0  (c 2)

3831. pimeloyl-CoA:NAD+ oxidoreductase
   NADH + 6-Carboxyhex-2-enoyl-CoA-c0 => Pimeloyl-CoA-c0 + NAD+  (c 2)
   Genes: PP4_27110

3832. R05334
   N-Methylputrescine-c0 + O2 + H2O => 4-Methylaminobutanal-c0 + Ammonium + Hydrogen peroxide  (c 2)

3833. Acrylonitrile aminohydrolase
   Vinyl cyanide-c0 + 2 H2O => Acrylate-c0 + Ammonium  (c 2)
   Genes: PP4_12700 or PP4_12710 or PP4_16960 or PP4_24000 and PP4_38720

3834. methylmalonyl-CoA carboxy-lyase
   Methylmalonyl-CoA-c0 => Propanoyl-CoA + CO2  (c 2)
   Genes: PP4_21170

3835. R05511
   cis-2-Chlorodienelactone-c0 + H2O => H+ + 2-Chloromaleylacetate-c0  (c 2)
   Genes: PP4_19870

3836. R05551
   Acrylamide-c0 + H2O => Acrylate-c0 + Ammonium  (c 2)
   Genes: PP4_32700

3837. Acylamide aminohydrolase
   Benzamide-c0 + H2O => Benzoate + Ammonium  (c 2)
   Genes: PP4_48150

3838. Nitrile aminohydrolase
   Cyanobenzene-c0 + 2 H2O => Benzoate + Ammonium  (c 2)
   Genes: PP4_53780

3839. N,N,N-trimethylamine,NADPH:oxygen oxidoreductase (N-oxide-forming)
   NADH + (CH3)3N-c0 + O2 => (CH3)3NO-c0 + NAD+ + H2O  (c 2)
   Genes: PP4_29570

3840. 4-Hydroxy-2-oxohexanoate hydro-lyase
   2-Hydroxy-cis-hex-2,4-dienoate-c0 + H2O => 4-Hydroxy-2-oxohexanoate-c0  (c 2)
   Genes: PP4_46430

3841. 3-sn-phosphatidate phosphohydrolase
   Sphinganine 1-phosphate-c0 + H2O => Sphinganine-c0 + Phosphate  (c 2)

3842. 3-sn-phosphatidate phosphohydrolase
   Sphingosine 1-phosphate-c0 + H2O => H+ + Sphingoid-c0 + Phosphate  (c 2)

3843. 3-sn-phosphatidate phosphohydrolase
   Ceramide phosphate-c0 + H2O => H+ + Phosphate + Ceramide-c0  (c 2)
   Genes: PP4_51780

3844. (2R,3S)-catechin:NADP+ 4-oxidoreductase
   H+ + Resivit-c0 + NADPH => NADP+ + Cianidanol-c0 + H2O  (c 2)
   Genes: PP4_17130 or PP4_42950 or PP4_54120

3845. (2R,3S)-catechin:NADP+ 4-oxidoreductase
   H+ + Leucodelphinidin-c0 + NADPH => (+)-Gallocatechin-c0 + NADP+ + H2O  (c 2)
   Genes: PP4_33760

3846. (2R,3S)-catechin:NADP+ 4-oxidoreductase
   H+ + cis-3,4-Leucopelargonidin-c0 + NADPH => NADP+ + Afzelechin-c0 + H2O  (c 2)
   Genes: PP4_35000

3847. catechol:oxygen 1,2-oxidoreductase
   3,4,6-Trichlorocatechol-c0 + O2 => 2 H+ + 2,3,5-Trichloro-cis,cis-muconate-c0  (c 2)
   Genes: PP4_21170

3848. catechol:oxygen 1,2-oxidoreductase
   3-Chlorocatechol-c0 + O2 => 2 H+ + 2-Chloro-cis,cis-muconate-c0  (c 2)
   Genes: PP4_50780

3849. Phosphoethanolamine phosphohydrolase
   Phosphoethanolamine-c0 + H2O => Ethanolamine + Phosphate  (c 2)
   Genes: PP4_51930

3850. S-(2,2-dichloro-1-hydroxy)ethyl-glutathione 2,2-dichloroacetaldehyde-lyase (glutathione-forming)
   S-(2,2-Dichloro-1-hydroxy)ethyl glutathione-c0 => Reduced glutathione + 2,2-Dichloroacetaldehyde-c0  (c 2)
   Genes: PP4_01810

3851. Chloral:NAD(P)+ oxidoreductase
   Chloral hydrate-c0 + NAD+ => 2 H+ + NADH + Trichloroacetate-c0  (c 2)
   Genes: PP4_41520

3852. trichloroethanol:NAD+ oxidoreductase
   H+ + NADH + Chloral hydrate-c0 => Trichloroethanol-c0 + NAD+ + H2O  (c 2)

3853. 3beta-hydroxy-4beta-methyl-5alpha-cholest-7-ene-4alpha-carboxylate:NADP+ 3-oxidoreductase (decarboxylating)
   NADP+ + 3beta-Hydroxy-4beta-methyl-5alpha-cholest-7-ene-4alpha-carboxylate-c0 => CO2 + 4alpha-Methyl-5alpha-cholest-7-en-3-one-c0 + NADPH  (c 2)
   Genes: PP4_02310 or PP4_06170 or PP4_12200 or PP4_18840 or PP4_18980 or PP4_20470 or PP4_20680 or PP4_21770 or PP4_23950 or PP4_31370 or PP4_31410 or PP4_31580 or PP4_32550 or PP4_42310 or PP4_45650 or PP4_51260 or PP4_53430

3854. deoxycholoyl-CoA hydrolase
   Deoxycholoyl-CoA-c0 + H2O => 2 H+ + CoA + Deoxycholate-c0  (c 2)
   Genes: PP4_41480

3855. 3alpha-hydroxycholanate dehydrogenase (NADP+) utilizing DCA
   NADP+ + Deoxycholate-c0 => H+ + 12alpha-hydroxy-3-oxo-5beta-cholan-24-oate-c0 + NADPH  (c 2)
   Genes: PP4_10740 or PP4_26760

3856. 3alpha-hydroxycholanate dehydrogenase (NADP+) utilizing DCA
   H+ + 12alpha-hydroxy-3-oxo-5beta-cholan-24-oate-c0 + NADPH => NADP+ + Deoxycholate-c0  (c 2)
   Genes: PP4_10740 or PP4_26760

3857. 3alpha-hydroxycholanate dehydrogenase (NAD+) utilizing DCA
   Deoxycholate-c0 + NAD+ => H+ + NADH + 12alpha-hydroxy-3-oxo-5beta-cholan-24-oate-c0  (c 2)
   Genes: PP4_16950 or PP4_20970 or PP4_23600 or PP4_35990

3858. 3alpha-hydroxycholanate dehydrogenase (NAD+) utilizing DCA
   H+ + NADH + 12alpha-hydroxy-3-oxo-5beta-cholan-24-oate-c0 => Deoxycholate-c0 + NAD+  (c 2)

3859. 5'-ribonucleotide phosphohydrolase
   H2O + 5'-Ribonucleotide-c0 => H+ + Phosphate + Ribonucleoside-c0  (c 2)
   Genes: PP4_51780

3860. carbamate hydro-lyase
   Cyanate-c0 + H2O => Carbamate-c0  (c 2)
   Genes: PP4_04080

3861. 6-(2-Amino-2-carboxyethyl)-7,8-dioxo-7,8-dihydroquinoline-2,4-
   3 O2 + 6-(2-Amino-2-carboxyethyl)-7,8-dioxo-7,8-dihydroquinoline-2,4- dicarboxylate-c0 => H+ + Pyrroloquinoline-quinone + 2 Hydrogen peroxide + 2 H2O  (c 2)
   Genes: PP4_33700

3862. cephalosporin C:oxygen oxidoreductase (deaminating)
   Cephalosporin C-c0 + O2 + H2O => 7-(5-Carboxyl-5-oxopentanyl)aminocephalosporinate-c0 + Ammonium + Hydrogen peroxide  (c 2)
   Genes: PP4_13390 or PP4_15410

3863. N-Methylanthranilate:CoA ligase (AMP-forming)
   ATP + N-Methylanthranilate-c0 + CoA => Diphosphate + N-Methylanthraniloyl-CoA-c0 + AMP  (c 2)
   Genes: PP4_27230 or PP4_48050 or PP4_51840

3864. FACOAL140(ISO)
   ATP + CoA + fa1-c0 => Diphosphate + AMP + fa1coa-c0  (c 2)
   Genes: PP4_12700 or PP4_12710 or PP4_16960 or PP4_24000 or PP4_26980

3865. FACOAL150(anteiso)
   ATP + CoA + fa4-c0 => Diphosphate + AMP + fa4coa-c0  (c 2)
   Genes: PP4_12700 or PP4_12710 or PP4_16960 or PP4_24000 or PP4_26980

3866. FACOAL150(ISO)
   ATP + CoA + fa3-c0 => Diphosphate + AMP + fa3coa-c0  (c 2)
   Genes: PP4_12700 or PP4_12710 or PP4_16960 or PP4_24000 or PP4_26980

3867. FACOAL160(ISO)
   ATP + CoA + fa6-c0 => Diphosphate + AMP + fa6coa-c0  (c 2)
   Genes: PP4_12700 or PP4_12710 or PP4_16960 or PP4_24000 or PP4_26980

3868. FACOAL170(anteiso)
   ATP + CoA + fa12-c0 => Diphosphate + AMP + fa12coa-c0  (c 2)
   Genes: PP4_12700 or PP4_12710 or PP4_16960 or PP4_24000 or PP4_26980

3869. FACOAL170(ISO)
   ATP + CoA + fa11-c0 => Diphosphate + AMP + fa11coa-c0  (c 2)
   Genes: PP4_34910

3870. dinucleotide nucleotidohydrolase
   H2O + Dinucleotide-c0 => 2 Mononucleotide-c0  (c 2)
   Genes: PP4_00940 or PP4_15160 or PP4_15200 and PP4_00950 or PP4_15170 or PP4_15210 or PP4_44670 and PP4_00970

3871. L-cysteine,glutathione:NADP+ oxidoreductase (disulfide-forming)
   S-Glutathionyl-L-cysteine-c0 + NADPH => Reduced glutathione + NADP+ + L-Cysteine  (c 2)
   Genes: PP4_45220

3872. Thioglucoside glucohydrolase
   Sugar-c0 + Thiol-c0 => H2O + Thioglucoside-c0  (c 2)

3873. D-Amino-acid:oxygen oxidoreductase (deaminating)
   H+ + O2 + H2O + D-Amino acid-c0 => Ammonium + Hydrogen peroxide + 2-Oxo acid-c0  (c 2)
   Genes: PP4_49240

3874. acyl-[acyl-carrier-protein]:NAD+ oxidoreductase
   H+ + NADH + trans-2,3-Dehydroacyl-[acyl-carrier protein]-c0 => NAD+ + Acyl-[acyl-carrier protein]-c0  (c 2)
   Genes: PP4_10920 or PP4_12390 or PP4_30330

3875. Acyl-[acyl-carrier protein]:NADP+ oxidoreductase
   H+ + NADPH + trans-2,3-Dehydroacyl-[acyl-carrier protein]-c0 => NADP+ + Acyl-[acyl-carrier protein]-c0  (c 2)
   Genes: PP4_06950 or PP4_22970

3876. S-Alkyl-L-cysteine alkylthiol-lyase (deaminating)
   H+ + H2O + S-Alkyl-L-cysteine-c0 => Pyruvate + Ammonium + Alkyl thiol-c0  (c 2)
   Genes: PP4_13480

3877. D-Glucoside glucohydrolase
   H2O + D-Glucoside-c0 => D-Glucose + ROH-c0  (c 2)
   Genes: PP4_08180 or PP4_12060 or PP4_19500 or PP4_38330

3878. RS-CH2-CH(NH3+)COO- thiol-lyase (deaminating)
   H+ + H2O + S-Aryl-L-cysteine-c0 => Pyruvate + Ammonium + RSH-c0  (c 2)
   Genes: PP4_51540

3879. Monocarboxylic acid amide amidohydrolase
   H2O + Monocarboxylic acid amide-c0 => Ammonium + Carboxylic acid-c0  (c 2)

3880. Photinus-luciferin:oxygen 4-oxidoreductase(decarboxylating,ATP-hydrolysing)
   ATP + Photinus luciferin-c0 + O2 => 2 H+ + Diphosphate + CO2 + AMP + Oxidized Photinus luciferin-c0 + hn-c0  (c 2)
   Genes: PP4_16120

3881. S-(2-Hydroxyacyl)glutathione hydrolase
   H2O + S-(2-Hydroxyacyl)glutathione-c0 => Reduced glutathione + 2-Hydroxy carboxylate-c0  (c 2)
   Genes: PP4_13580

3882. 1-Alkyl-2-acyl-sn-glycero-3-phosphate phosphohydrolase
   H2O + 2-Acyl-1-alkyl-sn-glycero-3-phosphate-c0 => H+ + Phosphate + 1-Alkyl-2-acylglycerol-c0  (c 2)
   Genes: PP4_06260 or PP4_13590 and PP4_13600

3883. R07389
   CDPcholine-c0 + 1-Alkyl-2-acylglycerol-c0 => H+ + CMP + 1-Radyl-2-acyl-sn-glycero-3-phosphocholine-c0  (c 2)
   Genes: PP4_08910

3884. R07389
   H+ + CMP + 1-Radyl-2-acyl-sn-glycero-3-phosphocholine-c0 => CDPcholine-c0 + 1-Alkyl-2-acylglycerol-c0  (c 2)
   Genes: PP4_06260 or PP4_13590 and PP4_13600

3885. CDP-choline:1-alkyl-2-acetylglycerol cholinephosphotransferase
   CDPcholine-c0 + 1-Alkyl-2-acetyl-sn-glycerol-c0 => H+ + CMP + 2-Acetyl-1-alkyl-sn-glycero-3-phosphocholine-c0  (c 2)
   Genes: PP4_08910

3886. CDP-choline:1-alkyl-2-acetylglycerol cholinephosphotransferase
   H+ + CMP + 2-Acetyl-1-alkyl-sn-glycero-3-phosphocholine-c0 => CDPcholine-c0 + 1-Alkyl-2-acetyl-sn-glycerol-c0  (c 2)
   Genes: PP4_07870

3887. R04328
   3 H+ + Methostenol-c0 + 3 O2 + 3 NADPH => CO2 + 3 NADP+ + Lathosterol-c0 + 4 H2O  (c 2)
   Genes: PP4_07870

3888. N-Acetyl-D-galactosaminyl-(N-acetylneuraminyl)-D-galactosyl-D- glucosylceramide N-acetylhexosaminohydrolase
   H2O + GM2-c0 => N-Acetyl-D-chondrosamine-c0 + GM3-c0  (c 2)
   Genes: PP4_35730 or PP4_37140

3889. Cyanoglycoside glucohydrolase
   H2O + Cyanoglycoside-c0 => D-Glucose + Cyanohydrin-c0  (c 2)
   Genes: PP4_38370

3890. myo-inositol-phosphate phosphohydrolase
   H2O + myo-Inositol phosphate-c0 => Myo-Inositol + Phosphate  (c 2)
   Genes: PP4_16180

3891. NADH:quinone oxidoreductase
   H+ + NADH + Chinone-c0 => Quinol-c0 + NAD+  (c 2)

3892. R07494
   NADP+ + 4alpha-Methylzymosterol-4-carboxylate-c0 => CO2 + 3-Keto-4-methylzymosterol-c0 + NADPH  (c 2)
   Genes: PP4_26260

3893. R07765
   H+ + NADH + (2E)-Octadecenoyl-[acp]-c0 => NAD+ + Stearoyl-[acyl-carrier protein]-c0  (c 2)
   Genes: PP4_48680

3894. RXN-9548.d
   H2O + Stearoyl-[acyl-carrier protein]-c0 => H+ + Octadecanoate (n-C18:0) + ACP-c0  (c 2)
   Genes: PP4_16180

3895. phenylacetonitrile aminohydrolase
   H+ + Benzyl cyanide-c0 + 2 H2O => Ammonium + PACT-c0  (c 2)
   Genes: PP4_26080 or PP4_26090 or PP4_35980 and PP4_35730 or PP4_37140

3896. 1-methylxanthine:oxygen oxidoreductase
   1-Methylxanthine-c0 + O2 + H2O => Hydrogen peroxide + 1-Methyluric acid-c0  (c 2)
   Genes: PP4_20330 or PP4_26070 and PP4_35730 or PP4_37140

3897. 1,7-dimethylxanthine:oxygen oxidoreductase
   O2 + Paraxanthine-c0 + H2O => 1,7-Dimethyluric acid-c0 + Hydrogen peroxide  (c 2)
   Genes: PP4_14880 and PP4_14890

3898. 3,7-dimethylxanthine:oxygen oxidoreductase
   O2 + Theobromine-c0 + H2O => 3,7-Dimethyluric acid-c0 + Hydrogen peroxide  (c 2)
   Genes: PP4_14880 and PP4_14890

3899. 7-methylxanthine:oxygen oxidoreductase
   7-Methylxanthine-c0 + O2 + H2O => Hydrogen peroxide + 7-Methyluric acid-c0  (c 2)
   Genes: PP4_47390

3900. 2-fluorobenzoate,NADH:oxygen oxidoreductase (1,2-hydroxylating)
   H+ + NADH + 2-Fluorobenzoate-c0 + O2 => 2-Fluorocyclohexadiene-cis,cis-1,2-diol-1-carboxylate-c0 + NAD+  (c 2)
   Genes: PP4_25370 or PP4_48210 and PP4_25380 or PP4_48200 and PP4_25390 or PP4_48190

3901. 2-fluorobenzoate,NADH:oxygen oxidoreductase (1,2-hydroxylating)
   H+ + NADH + 2-Fluorobenzoate-c0 + O2 => 6-Fluorocyclohexadiene-cis,cis-1,2-diol-1-carboxylate-c0 + NAD+  (c 2)
   Genes: PP4_25370 or PP4_48210 and PP4_25380 or PP4_48200 and PP4_25390 or PP4_48190

3902. 3-fluorobenzoate,NADH:oxygen oxidoreductase (1,2-hydroxylating)
   H+ + NADH + 3-Fluorobenzoate-c0 + O2 => 3-Fluorocyclohexadiene-cis,cis-1,2-diol-1-carboxylate-c0 + NAD+  (c 2)
   Genes: PP4_25370 or PP4_48210 and PP4_25380 or PP4_48200 and PP4_25390 or PP4_48190

3903. 3-fluorocyclohexadiene-cis,cis-1,2-diol-1-carboxylate:NAD+oxidoreductase (decarboxylating)
   3-Fluorocyclohexadiene-cis,cis-1,2-diol-1-carboxylate-c0 + NAD+ => NADH + CO2 + 3-Fluorocatechol-c0  (c 2)
   Genes: PP4_25400 or PP4_48180

3904. 3-fluorocatechol:oxygen 1,2-oxidoreductase
   3-Fluorocatechol-c0 + O2 => 2 H+ + 2-Fluoro-cis,cis-muconate-c0  (c 2)
   Genes: PP4_21190 or PP4_48170

3905. 5-fluoromuconolactone lyase (decyclizing)
   H+ + 2-Fluoro-cis,cis-muconate-c0 => 5-Fluoromuconolactone-c0  (c 2)

3906. 3-fluorocyclohexadiene-cis,cis-1,2-diol-1-carboxylate:NAD+oxidoreductase (decarboxylating)
   NADH + CO2 + 3-Fluorocatechol-c0 => 3-Fluorocyclohexadiene-cis,cis-1,2-diol-1-carboxylate-c0 + NAD+  (c 2)
   Genes: PP4_25400 or PP4_48180